ARA (lmarmiesse/TIMViz): nonaprenyl diphosphate biosynthesis III
Organism: Arabidopsis thaliana
6 reactions and 17 genes.

reaction | equation | compartment | EC | gene rule | PMID
TRANS-PENTAPRENYLTRANSFERASE-RXN | 3 diphosphate + all-trans-hexaprenyl diphosphate → 3 isopentenyl diphosphate + (2E,6E)-farnesyl diphosphate | cytosol | 2.5.1.83 | SPS2 [AT1G17050] or SPS1 [AT1G78510] or SPS2 [AT1G17050] or SPS1 [AT1G78510] | -
FARNESYLTRANSTRANSFERASE-RXN | isopentenyl diphosphate + (2E,6E)-farnesyl diphosphate → diphosphate + all-trans-geranyl-geranyl diphosphate | cytosol | 2.5.1.29 | GQT-3749 or AT3G14530 or AT3G14510 or FTA [AT3G59380] or GGPS1 [AT4G36810] or GGPS2 [AT2G23800] or GGPS3 [AT3G14550] or GGPS4 [AT2G18640] or AT3G32040 or AT3G20160 or AT3G29430 or AT2G18620 or GGPS6 [AT1G49530] or SPS1 [AT1G78510] or SPS2 [AT1G17050] or GQT-3749 or AT3G14530 or AT3G14510 or FTA [AT3G59380] or GGPS1 [AT4G36810] or GGPS2 [AT2G23800] or GGPS3 [AT3G14550] or GGPS4 [AT2G18640] or AT3G32040 or AT3G20160 or AT3G29430 or AT2G18620 or GGPS6 [AT1G49530] or SPS1 [AT1G78510] or SPS2 [AT1G17050] | -
RXN-8813 | all-trans-geranyl-geranyl diphosphate + isopentenyl diphosphate → diphosphate + geranylfarnesyl diphosphate | cytosol | 2.5.1.81 | SPS1 [AT1G78510] or SPS2 [AT1G17050] | -
TRANS-HEXAPRENYLTRANSTRANSFERASE-RXN | 4 isopentenyl diphosphate + (2E,6E)-farnesyl diphosphate → 4 diphosphate + all-trans-heptaprenyl diphosphate | cytosol | 2.5.1.30 | cPT5 [AT5G58780] or SPS2 [AT1G17050] or SPS1 [AT1G78510] or cPT5 [AT5G58780] or SPS2 [AT1G17050] or SPS1 [AT1G78510] | -
TRANS-OCTAPRENYLTRANSTRANSFERASE-RXN | geranyl diphosphate + 7 isopentenyl diphosphate → 7 diphosphate + all-trans-nonaprenyl diphosphate | cytosol | 2.5.1.84 | GQT-1485 or SPS2 [AT1G17050] or SPS1 [AT1G78510] or GQT-1485 or SPS2 [AT1G17050] or SPS1 [AT1G78510] | -
RXN-8992 | all-trans-octaprenyl diphosphate + 5 diphosphate → 5 isopentenyl diphosphate + (2E,6E)-farnesyl diphosphate | cytosol | 2.5.1.90 | SPS2 [AT1G17050] or SPS1 [AT1G78510] or SPS2 [AT1G17050] or SPS1 [AT1G78510] | -

Genes: GQT-3749, AT3G14530, AT3G14510, FTA, GGPS1, GGPS2, GGPS3, GGPS4, AT3G32040, AT3G20160, AT3G29430, AT2G18620, GGPS6, SPS1, SPS2, cPT5, GQT-1485